Squalene and cholesterol synthesis in Escherichia coli O104 H4 str GOS1
Subsystem of AGORA2 Escherichia coli O104 H4 str GOS1, a genome-scale metabolic model of Escherichia coli O104 H4 str GOS1, version 2.01. It holds 4 reactions and 8 genes.

1. Diphosphomevalonate Decarboxylase, Cytosol (DPMVDc)
   (R)-5-Diphosphomevalonate + ATP => ADP + CO2 + Isopentenyl diphosphate + phosphate  (cytosol)
   Genes: WP_000137662.1
   MetaNetX MNXR68753

2. Isopentenyl-Diphosphate D-Isomerase (IPDDI), EC 5.3.3.2
   Isopentenyl diphosphate <=> Dimethylallyl diphosphate  (cytosol)
   Genes: IQ3_RS0108770 or WP_001192813.1 or WP_001387337.1 or IQ3_RS1000000129775
   Rhea 23287; KEGG R01123; MetaNetX MNXR100796

3. (2E,6E)-farnesyl-diphosphate diphosphate-lyase(alpha-farnesene-forming) (FDPDPL)
   Farnesyl diphosphate <=> alpha-Farnesene + Diphosphate  (cytosol)
   Genes: IQ3_RS0107125 or WP_000918470.1

4. Mevalonate Kinase (ATP) Cytosol (MEVK1c)
   ATP + (R)-mevalonate => (R)-5-phosphonatomevalonate(3-) + ADP + H+  (cytosol)
   Genes: WP_001219342.1
   MetaNetX MNXR3507